Pathway: Degradation of aromatic compounds - Acetivibrio clariflavus
KEGG pathway ccl01220
Organism: Acetivibrio clariflavus (Prokaryotes > Bacteria > Clostridia > Acetivibrio)
Derived from the reference map by orthology, which does not show that the pathway is active here.
Class: Pathway map

Reactions:
2-Hydroxymuconate <=> gamma-Oxalocrotonate (R03966, EC 5.3.2.6). Catalysed by 4-oxalocrotonate tautomerase: Clocl_0827.
4-Hydroxy-2-oxopentanoate => Pyruvate + Acetaldehyde. Acetaldehyde + Pyruvate <=> 4-Hydroxy-2-oxopentanoate (R00750, EC 4.1.3.39). Catalysed by 4-hydroxy 2-oxovalerate aldolase: Clocl_3102.
Acetaldehyde => Acetyl-CoA. Acetaldehyde + CoA + NAD+ <=> Acetyl-CoA + NADH + H+ (R00228, EC 1.2.1.10). Catalysed by acetaldehyde dehydrogenase / alcohol dehydrogenase: Clocl_0117.
2-Hydroxy-5-methyl-cis,cis-muconate <=> 2-Oxo-5-methyl-cis-muconate (R05389, EC 5.3.2.6). Catalysed by 4-oxalocrotonate tautomerase: Clocl_0827.
1-Hydroxymethylnaphthalene => 1-Naphthaldehyde. 1-Hydroxymethylnaphthalene + NAD+ <=> 1-Naphthaldehyde + NADH + H+ (R06917, EC 1.1.1.1). Catalysed by acetaldehyde dehydrogenase / alcohol dehydrogenase: Clocl_0117.
(2-Naphthyl)methanol => 2-Naphthaldehyde. (2-Naphthyl)methanol + NAD+ <=> 2-Naphthaldehyde + NADH + H+ (R06927, EC 1.1.1.1). Catalysed by acetaldehyde dehydrogenase / alcohol dehydrogenase: Clocl_0117.
